Pathway: Starch and sucrose metabolism - Amedibacterium intestinale 9CBEGH2
KEGG pathway absi00500
Organism: Amedibacterium intestinale 9CBEGH2 (Prokaryotes > Bacteria > other Bacillota > Amedibacterium)
Projected from a reference pathway through KEGG orthologs, so not all of it need apply to this organism.
Class: Metabolism > Carbohydrate metabolism

## Glycogen biosynthesis, glucose-1P => glycogen/starch (module M00854, complete in this genome)
(1) D-Glucose 1-phosphate => UDP-glucose. Reaction R00289. No gene is listed for this step.
(2) UDP-glucose => Amylose. Reaction R00292. No gene is listed for this step.
(3) From the substrate of step 1: D-Glucose 1-phosphate => ADP-glucose. ATP + D-Glucose 1-phosphate <=> Diphosphate + ADP-glucose (R00948, EC 2.7.7.27). Catalysed by glucose-1-phosphate adenylyltransferase: glgD (A9CBEGH2_15340), glgC (A9CBEGH2_15350).
(4) ADP-glucose => Amylose. ADP-glucose + Amylose <=> ADP + Amylose (R02421, EC 2.4.1.21). Catalysed by starch synthase: glgA (A9CBEGH2_15330).
(5) Amylose <=> Starch (R02110, EC 2.4.1.18). Catalysed by 1,4-alpha-glucan branching enzyme: glgB (A9CBEGH2_24140).

## Glycogen degradation, glycogen => glucose-6P (module M00855, complete in this genome)
(1) Starch => D-Glucose 1-phosphate. Starch + Orthophosphate <=> Amylose + D-Glucose 1-phosphate (R02111, EC 2.4.1.1). Catalysed by glycogen phosphorylase: A9CBEGH2_00210; 4-alpha-glucanotransferase: malA (A9CBEGH2_13010); pullulanase: amyX (A9CBEGH2_00220).
(2) D-Glucose 1-phosphate <=> D-Glucose 6-phosphate (R08639, EC 5.4.2.2). Catalysed by phosphoglucomutase: pgcA (A9CBEGH2_24130).

## Further reactions
  D-Glucose => D-Glucose 6-phosphate. ATP + D-Glucose <=> ADP + D-Glucose 6-phosphate (R00299, EC 2.7.1.2). Catalysed by glucokinase: glcK_1 (A9CBEGH2_12930), A9CBEGH2_18310, glcK_3 (A9CBEGH2_20510), glcK_2 (A9CBEGH2_15880).
  D-Glucose 6-phosphate <=> D-Fructose 6-phosphate (R00771, EC 5.3.1.9). Catalysed by glucose-6-phosphate isomerase: pgi (A9CBEGH2_02380); glucose-6-phosphate isomerase, archaeal: A9CBEGH2_12700.
  alpha,alpha'-Trehalose 6-phosphate => D-Glucose + D-Glucose 6-phosphate. H2O + alpha,alpha'-Trehalose 6-phosphate <=> D-Glucose + D-Glucose 6-phosphate (R00837, EC 3.2.1.93). Catalysed by trehalose-6-phosphate hydrolase: treA (A9CBEGH2_13790).
  alpha,alpha-Trehalose => alpha,alpha'-Trehalose 6-phosphate. alpha,alpha-Trehalose + Protein N(pi)-phospho-L-histidine <=> alpha,alpha'-Trehalose 6-phosphate + Protein histidine (R02780, EC 2.7.1.201). Catalysed by sugar PTS system EIIA component: A9CBEGH2_20020, A9CBEGH2_20680; trehalose PTS system EIIBC or EIIBCA component: A9CBEGH2_13800.
  Cellobiose => D-Glucose. Cellobiose + H2O <=> 2 D-Glucose (R00306, EC 3.2.1.21). Catalysed by beta-glucosidase: A9CBEGH2_15680.
  Cellobiose => 6-Phospho-beta-D-glucosyl-(1,4)-D-glucose. Protein N(pi)-phospho-L-histidine + Cellobiose <=> Protein histidine + 6-Phospho-beta-D-glucosyl-(1,4)-D-glucose (R11172, EC 2.7.1.205). Catalysed by cellobiose PTS system EIIA component: celC_1 (A9CBEGH2_15730), ptcA_1 (A9CBEGH2_15900), ptcA_2 (A9CBEGH2_17560), celC_2 (A9CBEGH2_19200), A9CBEGH2_19430, A9CBEGH2_19930, A9CBEGH2_23000; cellobiose PTS system EIIB component: pts15B (A9CBEGH2_15720), ptcB (A9CBEGH2_15910), A9CBEGH2_19180, A9CBEGH2_19460, A9CBEGH2_19920, A9CBEGH2_23010; cellobiose PTS system EIIC component: A9CBEGH2_15710, ptcC (A9CBEGH2_15920), A9CBEGH2_19170, A9CBEGH2_19470, A9CBEGH2_19880, A9CBEGH2_23020.
  6-Phospho-beta-D-glucosyl-(1,4)-D-glucose => D-Glucose 6-phosphate + D-Glucose. 6-Phospho-beta-D-glucosyl-(1,4)-D-glucose + H2O <=> D-Glucose + D-Glucose 6-phosphate (R00839, EC 3.2.1.86). Catalysed by 6-phospho-beta-glucosidase: licH (A9CBEGH2_15700); 6-phospho-beta-glucosidase: bgla_1 (A9CBEGH2_10000), ascB (A9CBEGH2_12410), bglA_1 (A9CBEGH2_15670), bgla_2 (A9CBEGH2_15690), A9CBEGH2_15760, bglA_2 (A9CBEGH2_15770), A9CBEGH2_15790, bgl2 (A9CBEGH2_15930), A9CBEGH2_19410, bglA_3 (A9CBEGH2_19890), A9CBEGH2_19940, arb (A9CBEGH2_20050), bglA_4 (A9CBEGH2_20690).
  Cellodextrin => Cellobiose + D-Glucose. Cellodextrin + (n-2) H2O <=> (n-2) D-Glucose + Cellobiose (R02887, EC 3.2.1.21). Catalysed by beta-glucosidase: A9CBEGH2_15680.
  Starch <=> Dextrin + Maltose (R02112, EC 3.2.1.133). Catalysed by cyclomaltodextrinase / maltogenic alpha-amylase / neopullulanase: A9CBEGH2_12970.
  Maltose => Maltose 6'-phosphate. Protein N(pi)-phospho-L-histidine + Maltose <=> Protein histidine + Maltose 6'-phosphate (R04111, EC 2.7.1.208). Catalysed by sugar PTS system EIIA component: A9CBEGH2_20020, A9CBEGH2_20680.
  Maltose => D-Glucose + Amylose. Amylose + n D-Glucose <=> n Maltose (R05196, EC 2.4.1.25). Catalysed by 4-alpha-glucanotransferase: malA.
  Cyclomaltodextrin => Maltodextrin. Cyclomaltodextrin + H2O <=> Maltodextrin (R03122, EC 3.2.1.54). Catalysed by cyclomaltodextrinase / maltogenic alpha-amylase / neopullulanase: A9CBEGH2_12970.
  Maltodextrin => Maltose. Maltodextrin + H2O <=> Maltose (R11262, EC 3.2.1.133). Catalysed by cyclomaltodextrinase / maltogenic alpha-amylase / neopullulanase: A9CBEGH2_12970.
  beta-D-Glucoside => D-Glucose. beta-D-Glucoside + H2O <=> D-Glucose + ROH (R03527, EC 3.2.1.21). Catalysed by beta-glucosidase: A9CBEGH2_15680.

## Modules complete in this genome
  Glycogen degradation, glycogen => glucose-6P (M00855)
  Glycogen biosynthesis, glucose-1P => glycogen/starch (M00854)
